One subsystem of Lactobacillus reuteri strain KLR1004 (Tjmoutinho/Lactobacillus), a genome-scale metabolic model of Limosilactobacillus reuteri: 4 reactions and 1 gene.
The model file names no subsystems; reactions are grouped by the subsystem or pathway that their identifiers have in BiGG, VMH, KEGG or MetaCyc, so a group may be only a fragment of its pathway.

1. sinapoyl aldehyde:NAD oxidoreductase, EC 1.2.1.68
   H2O + NAD + Sinapaldehyde <-> NADH + 2 H+ + Sinapate  (cytosol)
   Genes: 1598_._295_._peg_._1675

2. sinapoyl aldehyde:NADP oxidoreductase, EC 1.2.1.68
   H2O + NADP + Sinapaldehyde <-> NADPH + 2 H+ + Sinapate  (cytosol)
   Genes: 1598_._295_._peg_._1675

3. Coniferyl aldehyde:NAD oxidoreductase, EC 1.2.1.68
   H2O + NAD + Ferulaldehyde <-> NADH + 2 H+ + Ferulate  (cytosol)
   Genes: 1598_._295_._peg_._1675

4. Coniferyl aldehyde:NADP oxidoreductase, EC 1.2.1.68
   H2O + NADP + Ferulaldehyde <-> NADPH + 2 H+ + Ferulate  (cytosol)
   Genes: 1598_._295_._peg_._1675

Subsystem: Phenylpropanoid biosynthesis